Cardiolipin Biosynthesis CL(i-13:0/19:0/i-21:0/i-24:0) (SMP0245637, PW247393)

Organism: Homo sapiens
Category: Metabolite Pathway / Metabolic

Description
Cardiolipin (CL) is an important component of the inner mitochondrial membrane where it constitutes about 20% of the total lipid composition. It is essential for the optimal function of numerous enzymes that are involved in mitochondrial energy metabolism (Wikipedia). Cardiolipin biosynthesis occurs mainly in the mitochondria, but there also exists an alternative synthesis route for CDP-diacylglycerol that takes place in the endoplasmic reticulum. This second route may supplement this pathway. All membrane-localized enzymes are coloured dark green in the image. First, dihydroxyacetone phosphate (or glycerone phosphate) from glycolysis is used by the cytosolic enzyme glycerol-3-phosphate dehydrogenase [NAD(+)] to synthesize sn-glycerol 3-phosphate. Second, the mitochondrial outer membrane enzyme glycerol-3-phosphate acyltransferase esterifies an acyl-group to the sn-1 position of sn-glycerol 3-phosphate to form 1-acyl-sn-glycerol 3-phosphate (lysophosphatidic acid or LPA). Third, the enzyme 1-acyl-sn-glycerol-3-phosphate acyltransferase converts LPA into phosphatidic acid (PA or 1,2-diacyl-sn-glycerol 3-phosphate) by esterifying an acyl-group to the sn-2 position of the glycerol backbone. PA is then transferred to the inner mitochondrial membrane to continue cardiolipin synthesis. Fourth, magnesium-dependent phosphatidate cytidylyltransferase catalyzes the conversion of PA into CDP-diacylglycerol. Fifth, CDP-diacylglycerol--glycerol-3-phosphate 3-phosphatidyltransferase synthesizes phosphatidylglycerophosphate (PGP). Sixth, phosphatidylglycerophosphatase and protein-tyrosine phosphatase dephosphorylates PGP to form phosphatidylglycerol (PG). Last, cardiolipin synthase catalyzes the synthesis of cardiolipin by transferring a phosphatidyl group from a second CDP-diacylglycerol to PG. It requires a divalent metal cation cofactor.

Reactions among these elements
1. Dihydroxyacetone phosphate + NADH => Glycerol 3-phosphate + NAD; catalyst: Glycerol-3-phosphate dehydrogenase [NAD(+)], cytoplasmic (GPD1)
2. Isotridecanoyl-CoA + Glycerol 3-phosphate => Coenzyme A + LysoPA(i-13:0/0:0); catalyst: Glycerol-3-phosphate acyltransferase (GPAM)

Proteins
Glycerol-3-phosphate dehydrogenase [NAD(+)], cytoplasmic (GPD1, P21695); 1-Acyl-sn-glycerol-3-phosphate acyltransferase epsilon (AGPAT5, Q9NUQ2); Phosphatidate cytidylyltransferase 2 (CDS2, O95674); CDP-diacylglycerol--glycerol-3-phosphate 3-phosphatidyltransferase, mitochondrial (PGS1, Q32NB8); Phosphatidylglycerophosphatase and protein-tyrosine phosphatase 1 (PTPMT1, Q8WUK0); Cardiolipin synthase (CRLS1, Q9UJA2); Glycerol-3-phosphate acyltransferase

Genes in the diagram
GPAM

Metabolites
CDP-DG(i-21:0/i-24:0); Coenzyme A; Cytidine monophosphate; Cytidine triphosphate; Dihydroxyacetone phosphate; Glycerol 3-phosphate; Hydrogen Ion; Isotridecanoyl-CoA; LysoPA(i-13:0/0:0); NAD; NADH; Nonadecanoyl-CoA; PG(16:0/16:0); Phosphate; Pyrophosphate; Water

References
PMID 24549054, PMID 7772607, PMID 14702039, PMID 17974005, PMID 15164054, PMID 10997877